One subsystem of AGORA2 Salmonella enterica subsp enterica serovar Typhimurium str STm12, a genome-scale metabolic model of Salmonella enterica subsp enterica serovar Typhimurium str STm12, version 2.01: 3 reactions and 10 genes.

1. Superoxide Dismutase, EC 1.15.1.1
   2 proton + 2 superoxide → Hydrogen peroxide + O2  (cytosol)
   Genes: B580_RS47455 or B580_RS52235 or (B580_RS30700 or B580_RS52275) or WP_000122635.1

2. hydrogen peroxide reductase (thioredoxin), EC 1.11.1.7
   Hydrogen peroxide + Reduced thioredoxin → 2 Water + Oxidized thioredoxin  (cytosol)
   Genes: B580_RS35615

3. Hydrogen-Peroxide:Hydrogen-Peroxide Oxidoreductase Ec:1.11.1.6
   2 Hydrogen peroxide → 2 Water + O2  (cytosol)
   Genes: (WP_000488349.1 or WP_000019119.1 or B580_RS47205 or B580_RS51695) or (WP_000488349.1 or WP_000019119.1 or B580_RS47205 or B580_RS51695)

Subsystem: ROS detoxification